One subsystem of AGORA2 Escherichia coli O127 H6 str E2348 69, a genome-scale metabolic model of Escherichia coli O127 H6 str E2348 69, version 2.01: 11 reactions and 17 genes.

1. glutamate racemase, EC 5.1.1.3
   D-Glutamate ⇌ L-glutamate  (cytosol)
   Genes: 574521.7.4381.peg or 574521.7.4901.peg

2. 4-aminobutyrate transaminase, EC 2.6.1.19
   4-Aminobutanoate + 2-Oxoglutarate ⇌ L-glutamate + Succinic semialdehyde  (cytosol)
   Genes: E2348C_RS15675

3. L-Alanine Transaminase, EC 2.6.1.2
   2-Oxoglutarate + L-alanine ⇌ L-glutamate + Pyruvate  (cytosol)
   Genes: 574521.7.2492.peg

4. Glutamine Synthetase, EC 6.3.1.2
   ATP + L-glutamate + Ammonium → ADP + L-glutamine + H+ + phosphate  (cytosol)
   Genes: 574521.7.4263_18.peg

5. glutaminase, EC 1.4.1.13, 1.4.7.1, 3.5.1.2, 3.5.1.38, 4.3.3.6, 6.3.4.2, 6.3.5.2, 6.3.5.4, 6.3.5.5
   L-glutamine + H2O → L-glutamate + Ammonium  (cytosol)
   Genes: 574521.7.1680.peg or 574521.7.452.peg

6. Glutamate Decarboxylase, EC 4.1.1.15
   L-glutamate + H+ → 4-Aminobutanoate + CO2  (cytosol)
   Genes: E2348C_RS20175 or E2348C_RS26160 or E2348C_RS08665

7. glutamate dehydrogenase (NADP), EC 1.4.1.4
   L-glutamate + H2O + NADP+ ⇌ 2-Oxoglutarate + H+ + NADPH + Ammonium  (cytosol)
   Genes: 574521.7.1932_8.peg

8. L-Glutamate:NADP+ oxidoreductase (transaminating), EC 1.4.1.13
   2 L-glutamate + NADP+ ⇌ 2-Oxoglutarate + L-glutamine + H+ + NADPH  (cytosol)
   Genes: E2348C_RS18725 and (E2348C_RS15555 or E2348C_RS18730)

9. glutamate synthase (NADH2), EC 1.4.1.13
   2-Oxoglutarate + L-glutamine + H+ + NADH → 2 L-glutamate + NAD+  (cytosol)
   Genes: 574521.7.3567_1.peg or 574521.7.3568_2.peg

10. 1-pyrroline-5-carboxylate dehydrogenase, EC 1.5.1.12
   1-Pyrroline-5-carboxylate + 2 H2O + NAD+ → L-glutamate + H+ + NADH  (cytosol)
   Genes: E2348C_RS05640

11. 1-pyrroline-5-carboxylate dehydrogenase, EC 1.5.1.12
   L-Glutamate 5-semialdehyde + H2O + NAD+ → L-glutamate + 2 H+ + NADH  (cytosol)
   Genes: E2348C_RS05640

Genes: E2348C_RS15675, 574521.7.2492.peg, 574521.7.4263_18.peg, E2348C_RS20175, E2348C_RS26160, E2348C_RS08665, 574521.7.1932_8.peg, 574521.7.1680.peg, 574521.7.452.peg, E2348C_RS18725, E2348C_RS15555, E2348C_RS18730, 574521.7.4381.peg, 574521.7.4901.peg, 574521.7.3567_1.peg, 574521.7.3568_2.peg, E2348C_RS05640

Subsystem: Glutamate metabolism